Purine synthesis in Staphylococcus aureus HI049B
Subsystem of AGORA2 Staphylococcus aureus HI049B, a genome-scale metabolic model of Staphylococcus aureus HI049B, version 2.01. It holds 11 reactions and 11 genes.

1. adenylsuccinate lyase (ADSL1r), EC 4.3.2.2
   N6-(1,2-Dicarboxyethyl)-AMP <-> AMP + Fumarate  (cytosol)
   Genes: SUW_RS11270

2. adenylosuccinate lyase (ADSL2r), EC 4.3.2.2
   (S)-2-[5-Amino-1-(5-phospho-D-ribosyl)imidazole-4-carboxamido]succinate <-> 5-Amino-1-(5-Phospho-D-ribosyl)imidazole-4-carboxamide + Fumarate  (cytosol)
   Genes: SUW_RS11270

3. Phosphoribosylaminoimidazolecarboxamide Formyltransferase (AICART), EC 2.1.2.3
   10-Formyltetrahydrofolate + 5-Amino-1-(5-Phospho-D-ribosyl)imidazole-4-carboxamide <-> 5-Formamido-1-(5-phospho-D-ribosyl)imidazole-4-carboxamide + 5,6,7,8-Tetrahydrofolate  (cytosol)
   Genes: 1156996.3.503_12.peg

4. IMP Cyclohydrolase (IMPC), EC 2.1.2.3, 3.5.4.10
   H2O + IMP <-> 5-Formamido-1-(5-phospho-D-ribosyl)imidazole-4-carboxamide  (cytosol)
   Genes: 1156996.3.503_12.peg

5. Glutamine Phosphoribosyldiphosphate Amidotransferase (GLUPRT), EC 2.4.2.14
   L-glutamine + H2O + 5-Phospho-alpha-D-ribose 1-diphosphate -> L-glutamate + Diphosphate + 5-Phospho-beta-D-ribosylamine  (cytosol)
   Genes: 1156996.3.500.peg

6. phosphoribosylglycinamide synthetase (PRAGS), EC 6.3.4.13
   ATP + Glycine + 5-Phospho-beta-D-ribosylamine -> ADP + N1-(5-Phospho-D-ribosyl)glycinamide + H+ + phosphate  (cytosol)
   Genes: 1156996.3.504.peg

7. phosphoribosylglycinamide formyltransferase, irreversible (GARFTi), EC 2.1.2.2
   10-Formyltetrahydrofolate + N1-(5-Phospho-D-ribosyl)glycinamide -> N2-Formyl-N1-(5-phospho-D-ribosyl)glycinamide + H+ + 5,6,7,8-Tetrahydrofolate  (cytosol)
   Genes: 1156996.3.502_3.peg

8. Phosphoribosylformylglycinamidine Synthase (PRFGS), EC 6.3.5.3
   ATP + N2-Formyl-N1-(5-phospho-D-ribosyl)glycinamide + L-glutamine + H2O -> ADP + 2-(Formamido)-N1-(5-phospho-D-ribosyl)acetamidine + L-glutamate + H+ + phosphate  (cytosol)
   Genes: 1156996.3.497_7.peg or 1156996.3.498_6.peg or 1156996.3.499_5.peg

9. phosphoribosylaminoimidazole synthase (PRAIS), EC 6.3.3.1
   ATP + 2-(Formamido)-N1-(5-phospho-D-ribosyl)acetamidine -> ADP + 5-amino-1-(5-phospho-D-ribosyl)imidazole + 2 H+ + phosphate  (cytosol)
   Genes: 1156996.3.501_8.peg

10. Phosphoribosylaminoimidazole carboxylase (AIRC4), EC 4.1.1.21
   5-amino-1-(5-phospho-D-ribosyl)imidazole + ATP + Bicarbonate -> 5-amino-1-(5-phospho-D-ribosyl)imidazole-4-carboxylate + ADP + H+ + phosphate  (cytosol)
   Genes: 1156996.3.495_9.peg

11. phosphoribosylaminoimidazolesuccinocarboxamide synthase (PRASCSi), EC 6.3.2.6
   5-amino-1-(5-phospho-D-ribosyl)imidazole-4-carboxylate + L-aspartate + ATP -> (S)-2-[5-Amino-1-(5-phospho-D-ribosyl)imidazole-4-carboxamido]succinate + ADP + H+ + phosphate  (cytosol)
   Genes: 1156996.3.496_10.peg

Genes: SUW_RS11270, 1156996.3.503_12.peg, 1156996.3.495_9.peg, 1156996.3.502_3.peg, 1156996.3.500.peg, 1156996.3.504.peg, 1156996.3.501_8.peg, 1156996.3.496_10.peg, 1156996.3.497_7.peg, 1156996.3.498_6.peg, 1156996.3.499_5.peg